Lysine degradation in Thermomonospora curvata (strain ATCC 19995 / DSM 43183 / JCM 3096 / NCIMB 10081)
Subsystem of Path2Models BMID000000141513, a genome-scale metabolic model of Thermomonospora curvata (strain ATCC 19995 / DSM 43183 / JCM 3096 / NCIMB 10081). It holds 15 reactions and 51 genes.
The model assigns no subsystems; reactions are grouped by the KEGG pathway of their KEGG reaction, so a group may be only a fragment of its pathway. Arrows are two-way because the pipeline did not curate directions.

1. (S)-3-Hydroxybutanoyl-CoA hydro-lyase (MNXR1863_i), EC 4.2.1.-, 4.2.1.116, 4.2.1.17, 4.2.1.55
   H2O + crotonoyl-CoA(4-) <=> (S)-3-hydroxybutanoyl-CoA(4-)  (intracellular)
   Genes: Tcur_0577 or Tcur_2372 or Tcur_2497 or Tcur_3985 or Tcur_4614 or Tcur_4618 or MetaCyc_GHHD_339_MONOMER or MetaCyc_GHHD_588_MONOMER or MetaCyc_GHHD_784_MONOMER or MetaCyc_GHHD_1166_MONOMER or MetaCyc_GHHD_1248_MONOMER or MetaCyc_GHHD_2287_MONOMER or MetaCyc_GHHD_2419_MONOMER or MetaCyc_GHHD_2544_MONOMER or MetaCyc_GHHD_2634_MONOMER or MetaCyc_GHHD_2750_MONOMER or MetaCyc_GHHD_2753_MONOMER or MetaCyc_GHHD_2773_MONOMER or MetaCyc_GHHD_2861_MONOMER or MetaCyc_GHHD_3000_MONOMER or MetaCyc_GHHD_3512_MONOMER or MetaCyc_GHHD_3732_MONOMER or MetaCyc_GHHD_4050_MONOMER or MetaCyc_GHHD_4686_MONOMER or MetaCyc_GHHD_4690_MONOMER or MetaCyc_GHHD_4805_MONOMER

2. (S)-3-Hydroxybutanoyl-CoA:NAD+ oxidoreductase (MNXR2899_i), EC 1.1.1.157, 1.1.1.211, 1.1.1.35
   H(+) + NADH(2-) + acetoacetyl-CoA(4-) <=> (S)-3-hydroxybutanoyl-CoA(4-) + NAD(+)  (intracellular)
   Genes: Tcur_3900

3. 4-Trimethylammoniobutanal:NAD+ 1-oxidoreductase (MNXR6959_i), EC 1.2.1.3, 1.2.1.47
   H2O + NAD(+) + 4-trimethylammoniobutanal <=> 2 H(+) + NADH(2-) + 4-(trimethylammonio)butanoate  (intracellular)
   Genes: Tcur_2580

4. Butanoyl-CoA:(acceptor) 2,3-oxidoreductase (MNXR410_i), EC 1.3.1.44, 1.3.8.1, 1.3.99.2
   H(+) + NADH(2-) + crotonoyl-CoA(4-) <=> butanoyl-CoA + NAD(+)  (intracellular)
   Genes: Tcur_1227 or Tcur_1158 or Tcur_2090 or MetaCyc_GHHD_4827_MONOMER

5. butanoyl-CoA:NADP+ 2,3-oxidoreductase (MNXR9231_i), EC 1.3.1.86
   H(+) + crotonoyl-CoA(4-) + NADPH <=> butanoyl-CoA + NADP(+)  (intracellular)

6. L-lysine,NADPH:oxygen oxidoreductase (6-hydroxylating) (MNXR6565_i), EC 1.14.13.59
   H2O + N(6)-hydroxy-L-lysine zwitterion + NADP(+) <=> dioxygen + NADPH + L-lysinium(1+)  (intracellular)
   Genes: MetaCyc_GHHD_2706_MONOMER

7. L-Lysine 2,3-aminomutase (MNXR3345_i), EC 5.4.3.2
   L-lysinium(1+) <=> (3S)-3,6-diammoniohexanoate  (intracellular)
   Genes: Tcur_2339 or MetaCyc_GHHD_2386_MONOMER

8. (3S)-3,6-Diaminohexanoate 5,6-aminomutase (MNXR6765_i), EC 5.4.3.3
   (3S)-3,6-diammoniohexanoate <=> (3S,5S)-3,5-diammoniohexanoate  (intracellular)
   Genes: MetaCyc_GHHD_2394_MONOMER

9. L-erythro-3,5-diaminohexanoate:NAD+ oxidoreductase (deaminating) (MNXR7279_i), EC 1.4.1.11, 1.4.1.-
   H(+) + NADH(2-) + NH4(+) + (5S)-5-amino-3-oxohexanoic acid zwitterion <=> (3S,5S)-3,5-diammoniohexanoate + H2O + NAD(+)  (intracellular)
   Genes: MetaCyc_GHHD_2387_MONOMER

10. N6-(L-1,3-Dicarboxypropyl)-L-lysine:NAD+ oxidoreductase (MNXR32776_i), EC 1.5.1.9
   H2O + L-saccharopine + NAD(+) <=> H(+) + NADH(2-) + allysine zwitterion + L-glutamate  (intracellular)
   Genes: MetaCyc_GHHD_1684_MONOMER

11. Acetyl-CoA:acetyl-CoA C-acetyltransferase (MNXR341_i), EC 2.3.1.16, 2.3.1.9
   CoA + acetoacetyl-CoA(4-) <=> 2 acetyl-CoA(4-)  (intracellular)
   Genes: Tcur_0842 or Tcur_1472 or Tcur_1860 or Tcur_2713 or Tcur_3474 or Tcur_3495 or Tcur_3654 or Tcur_3890 or Tcur_3981

12. 2-Oxoadipate:lipoamde 2-oxidoreductase(decarboxylating and acceptor-succinylating) (MNXR48472_i), EC 1.2.4.2
   2 H(+) + 2-oxoadipate(2-) + Enzyme N6-(lipoyl)lysine <=> CO(2) + [Dihydrolipoyllysine-residue succinyltransferase] S-glutaryldihydrolipoyllysine  (intracellular)
   Genes: Tcur_3675

13. Glutaryl-CoA:dihydrolipoamide S-succinyltransferase (MNXR15077_i), EC 2.3.1.61
   dihydrolipoylprotein + glutaryl-CoA(5-) <=> CoA + [Dihydrolipoyllysine-residue succinyltransferase] S-glutaryldihydrolipoyllysine  (intracellular)
   Genes: Tcur_3093

14. Glutaryl-CoA:(acceptor) 2,3-oxidoreductase (decarboxylating) (MNXR58248_i), EC 1.3.8.6, 1.3.99.7
   CO(2) + crotonoyl-CoA(4-) + a reduced electron-transfer flavoprotein <=> Electron-transferring flavoprotein + glutaryl-CoA(5-)  (intracellular)
   Genes: Tcur_0541

15. L-3-Aminobutyryl-CoA ammonia-lyase (MNXR8615_i), EC 4.3.1.14
   NH4(+) + crotonoyl-CoA(4-) <=> L-3-aminobutanoyl-CoA(3-)  (intracellular)
   Genes: MetaCyc_GHHD_2395_MONOMER

Genes: Tcur_0577, Tcur_2372, Tcur_2497, Tcur_3985, Tcur_4614, Tcur_4618, MetaCyc_GHHD_339_MONOMER, MetaCyc_GHHD_588_MONOMER, MetaCyc_GHHD_784_MONOMER, MetaCyc_GHHD_1166_MONOMER, MetaCyc_GHHD_1248_MONOMER, MetaCyc_GHHD_2287_MONOMER, MetaCyc_GHHD_2419_MONOMER, MetaCyc_GHHD_2544_MONOMER, MetaCyc_GHHD_2634_MONOMER, MetaCyc_GHHD_2750_MONOMER, MetaCyc_GHHD_2753_MONOMER, MetaCyc_GHHD_2773_MONOMER, MetaCyc_GHHD_2861_MONOMER, MetaCyc_GHHD_3000_MONOMER, MetaCyc_GHHD_3512_MONOMER, MetaCyc_GHHD_3732_MONOMER, MetaCyc_GHHD_4050_MONOMER, MetaCyc_GHHD_4686_MONOMER, MetaCyc_GHHD_4690_MONOMER, MetaCyc_GHHD_4805_MONOMER, Tcur_0842, Tcur_1472, Tcur_1860, Tcur_2713, Tcur_3474, Tcur_3495, Tcur_3654, Tcur_3890, Tcur_3981, Tcur_3675, Tcur_0541, Tcur_2339, MetaCyc_GHHD_2386_MONOMER, Tcur_2580, Tcur_3093, Tcur_1227, Tcur_1158, Tcur_2090, MetaCyc_GHHD_4827_MONOMER, Tcur_3900, MetaCyc_GHHD_2395_MONOMER, MetaCyc_GHHD_2394_MONOMER, MetaCyc_GHHD_2387_MONOMER, MetaCyc_GHHD_1684_MONOMER, MetaCyc_GHHD_2706_MONOMER